One subsystem of KBase model GCF_000266885.1, a genome-scale metabolic model of Turneriella parva DSM 21527: 21 reactions and 33 genes.
The model file names no subsystems; reactions are grouped by the subsystem or pathway that their identifiers have in BiGG, VMH, KEGG or MetaCyc, so a group may be only a fragment of its pathway.

1. D-Glyceraldehyde-3-phosphate:NAD+ oxidoreductase(phosphorylating), EC 1.2.1.12, 1.2.1.59
   NAD + Phosphate + Glyceraldehyde3-phosphate <-> NADH + H+ + 1,3-Bisphospho-D-glycerate  (cytosol)
   Genes: TURPA_RS00360

2. ATP:3-phospho-D-glycerate 1-phosphotransferase, EC 2.7.2.3
   ATP + 3-Phosphoglycerate <-> ADP + 1,3-Bisphospho-D-glycerate  (cytosol)
   Genes: TURPA_RS15765

3. 3-Phospho-D-glyceroyl phosphate phosphohydrolase, EC 3.6.1.7
   H2O + 1,3-Bisphospho-D-glycerate -> Phosphate + H+ + 3-Phosphoglycerate  (cytosol)
   Genes: TURPA_RS09515

4. 2-Phospho-D-glycerate 2,3-phosphomutase, EC 5.4.2.1, 5.4.2.11, 5.4.2.12
   2-Phospho-D-glycerate <-> 3-Phosphoglycerate  (cytosol)
   Genes: TURPA_RS11110

5. GTP:oxaloacetate carboxy-lyase (adding GTP;phosphoenolpyruvate-forming), EC 4.1.1.32
   Oxaloacetate + GTP -> CO2 + GDP + Phosphoenolpyruvate  (cytosol)
   Genes: TURPA_RS14040

6. ATP:pyruvate 2-O-phosphotransferase, EC 2.7.1.40
   ATP + Pyruvate <-> ADP + Phosphoenolpyruvate + H+  (cytosol)
   Genes: TURPA_RS15490

7. 2-phospho-D-glycerate hydro-lyase (phosphoenolpyruvate-forming), EC 4.2.1.11
   2-Phospho-D-glycerate <-> H2O + Phosphoenolpyruvate  (cytosol)
   Genes: TURPA_RS10410

8. (S)-Lactate:NAD+ oxidoreductase, EC 1.1.1.27
   NAD + L-Lactate <-> NADH + Pyruvate + H+  (cytosol)
   Genes: TURPA_RS14230

9. pyruvate:thiamin diphosphate acetaldehydetransferase (decarboxylating), EC 1.2.4.1, 2.2.1.6, 4.1.1.1
   Pyruvate + TPP + H+ -> CO2 + 2-Hydroxyethyl-ThPP  (cytosol)
   Genes: (TURPA_RS01865 and TURPA_RS16365 and TURPA_RS03240) or (TURPA_RS16415 and TURPA_RS06835)

10. 2-(alpha-Hydroxyethyl)thiamine diphosphate:lipoamide, EC 1.2.4.1
   Lipoamide + 2-Hydroxyethyl-ThPP <-> TPP + S-Acetyldihydrolipoamide  (cytosol)
   Genes: TURPA_RS06835 and TURPA_RS16415

11. acetyl-CoA:enzyme N6-(dihydrolipoyl)lysine S-acetyltransferase, EC 2.3.1.12
   Acetyl-CoA + Dihydrolipoamide <-> CoA + S-Acetyldihydrolipoamide  (cytosol)
   Genes: TURPA_RS13805

12. D-glyceraldehyde-3-phosphate aldose-ketose-isomerase, EC 5.3.1.1
   Glyceraldehyde3-phosphate <-> Glycerone-phosphate  (cytosol)
   Genes: TURPA_RS11000

13. glycogen synthase (ADPGlc), EC 2.4.1.21
   ADPglucose + glycogen(n-1) <-> ADP + Glycogen  (cytosol)
   Genes: TURPA_RS03485

14. Ethanol:NAD+ oxidoreductase, EC 1.1.1.1, 1.1.1.71
   NAD + Ethanol <-> NADH + H+ + Acetaldehyde  (cytosol)
   Genes: TURPA_RS03420 and TURPA_RS14280 and TURPA_RS22135 and TURPA_RS12020 and TURPA_RS18850

15. Acetaldehyde:NAD+ oxidoreductase, EC 1.2.1.3, 1.2.1.5
   H2O + NAD + Acetaldehyde -> NADH + Acetate + 2 H+  (cytosol)
   Genes: TURPA_RS02395 and TURPA_RS05065 and TURPA_RS18825 and TURPA_RS05630 and TURPA_RS14585 and TURPA_RS05620

16. Acetate:CoA ligase (AMP-forming), EC 6.2.1.1
   ATP + CoA + Acetate <-> PPi + AMP + Acetyl-CoA + H+  (cytosol)
   Genes: TURPA_RS09330 and TURPA_RS15145

17. alpha-D-Glucose 6-phosphate ketol-isomerase, EC 5.1.3.15, 5.3.1.9
   D-glucose-6-phosphate <-> beta-D-Glucose 6-phosphate  (cytosol)
   Genes: TURPA_RS15345

18. beta-D-Glucose 6-phosphate ketol-isomerase, EC 5.3.1.9
   beta-D-Glucose 6-phosphate <-> D-fructose-6-phosphate  (cytosol)
   Genes: TURPA_RS15345

19. ATP:beta-D-glucose 6-phosphotransferase, EC 2.7.1.1, 2.7.1.2
   ATP + beta-D-Glucose <-> ADP + H+ + beta-D-Glucose 6-phosphate  (cytosol)
   Genes: TURPA_RS07770 and TURPA_RS16075

20. D-glucose 1-epimerase, EC 5.1.3.3
   D-Glucose <-> beta-D-Glucose  (cytosol)
   Genes: TURPA_RS08365

21. alpha-D-Glucose 1-phosphate 1,6-phosphomutase, EC 5.4.2.2, 5.4.2.5
   D-glucose-6-phosphate -> Glucose-1-phosphate  (cytosol)

Subsystem: Glycolysis / Gluconeogenesis